C5-Branched dibasic acid metabolism in Lactobacillus casei (strain Zhang)
Subsystem of Path2Models BMID000000141192, a genome-scale metabolic model of Lactobacillus casei (strain Zhang). It holds 2 reactions and 2 genes.
The model assigns no subsystems; reactions are grouped by the KEGG pathway of their KEGG reaction, so a group may be only a fragment of its pathway. Arrows are two-way because the pipeline did not curate directions.

1. pyruvate:pyruvate acetaldehydetransferase (decarboxylating) (MNXR392_i), EC 2.2.1.6, 4.1.3.18
   H(+) + 2 pyruvate <=> CO(2) + 2-acetyllactate  (intracellular)
   Genes: LCAZH_1837

2. 2-Acetolactate carboxy-lyase (MNXR391_i), EC 4.1.1.5
   H(+) + 2-acetyllactate <=> CO(2) + (R)-acetoin  (intracellular)
   Genes: LCAZH_1836

Genes: LCAZH_1837, LCAZH_1836